USDA110_model (diCenzo-Lab/011_2023_Soybean_FBA): bja00920
Organism: an organism or community that the file does not name
9 reactions and 17 genes.

1. Acetyl-CoA:L-homoserine O-acetyltransferase (HSAT), EC 2.3.1.31
   Acetyl-CoA + L-Homoserine => CoA + O-Acetyl-L-homoserine  (cytoplasm)
   Genes: bll7862 or blr1399 or blr6677

2. Succinyl-CoA:L-homoserine O-succinyltransferase (HSST), EC 2.3.1.46
   Succinyl-CoA + L-Homoserine => CoA + O-Succinyl-L-homoserine  (cytoplasm)
   Genes: bll0244 or bll6280

3. ATP:sulfate adenylyltransferase (SADT), EC 2.7.7.4
   H+ + ATP + Sulfate => Diphosphate + Adenosine 5'-phosphosulfate  (cytoplasm)
   Genes: bll1475 and bll1476

4. ATP:adenylylsulfate 3'-phosphotransferase (ADSK), EC 2.7.1.25
   ATP + Adenosine 5'-phosphosulfate => H+ + ADP + 3'-Phosphoadenylyl sulfate  (cytoplasm)
   Genes: bll1475

5. adenosine 3',5'-bisphosphate,sulfite:oxidized-thioredoxin oxidoreductase (3'-phosphoadenosine-5'-phosphosulfate -forming) (PASR), EC 1.8.4.8
   3'-Phosphoadenylyl sulfate + Reduced thioredoxin => 2 H+ + Sulfite + Oxidized thioredoxin + Adenosine 3',5'-bisphosphate  (cytoplasm)
   Genes: blr1481

6. Adenosine 3',5'-bisphosphate 3'-phosphohydrolase (BPNT), EC 3.1.3.7
   H2O + Adenosine 3',5'-bisphosphate => Phosphate + AMP  (cytoplasm)

7. hydrogen-sulfide:NADP+ oxidoreductase (SULR), EC 1.8.1.2
   5 H+ + 3 NADPH + Sulfite <=> 3 H2O + 3 NADP+ + Hydrogen sulfide  (cytoplasm)
   Genes: (bll4570 or bll7967) and blr1479

8. O3-acetyl-L-serine:hydrogen-sulfide 2-amino-2-carboxyethyltransferase; O3-acetyl-L-serine acetate-lyase (adding hydrogen sulfide) (CYSS), EC 2.5.1.47
   Hydrogen sulfide + O-Acetyl-L-serine => H+ + Acetate + L-Cysteine  (cytoplasm)
   Genes: bll0236 or bll4453 or bll4682

9. acetyl-CoA:L-serine O-acetyltransferase (SERATi), EC 2.3.1.30
   Acetyl-CoA + L-Serine <=> CoA + O-Acetyl-L-serine  (cytoplasm)
   Genes: bll5586 or bll7158 or blr2371